Pyrimidine metabolism in an organism or community that the file does not name
Subsystem of GCF_902166045.1 (pascalaldo/bigg_models_data), a genome-scale metabolic model of an organism or community that the file does not name. It holds 19 reactions and 7 genes.
The model file names no subsystems; reactions are grouped by the subsystem or pathway that their identifiers have in BiGG, VMH, KEGG or MetaCyc, so a group may be only a fragment of its pathway.

1. DATP:uridine 5'-phosphotransferase (DATUP), EC 2.7.1.48
   DATP + Uridine => DADP + H+ + UMP  (cytosol)
   Genes: CLOINNGCF_902166045_07965

2. DCMP deaminase (DCMPDA), EC 3.5.4.12
   DCMP + H2O + H+ => DUMP + Ammonium  (cytosol)
   Genes: CLOINNGCF_902166045_00735 or CLOINNGCF_902166045_15260

3. DGTP:uridine 5'-phosphotransferase (DGTUP), EC 2.7.1.48
   DGTP + Uridine => DGDP + H+ + UMP  (cytosol)
   Genes: CLOINNGCF_902166045_07965

4. DTTP:uridine 5'-phosphotransferase (DTTUP), EC 2.7.1.48
   DTTP + Uridine => DTDP + H+ + UMP  (cytosol)
   Genes: CLOINNGCF_902166045_07965

5. Pyrimidine-nucleoside phosphorylase (cytosine) (PYNP1), EC 2.4.2.2
   Cytosine + Alpha-D-Ribose 1-phosphate <=> Cytidine + Phosphate  (cytosol)
   Genes: CLOINNGCF_902166045_01745

6. DATP:cytidine 5'-phosphotransferase (DATCY), EC 2.7.1.48
   Cytidine + DATP => CMP + DADP + H+  (cytosol)
   Genes: CLOINNGCF_902166045_07965

7. DCTP:cytidine 5'-phosphotransferase (DCTCP), EC 2.7.1.48
   Cytidine + DCTP => CMP + DCDP + H+  (cytosol)
   Genes: CLOINNGCF_902166045_07965

8. DGTP:cytidine 5'-phosphotransferase (DGTCY), EC 2.7.1.48
   Cytidine + DGTP => CMP + DGDP + H+  (cytosol)
   Genes: CLOINNGCF_902166045_07965

9. DTTP:cytidine 5'-phosphotransferase (DTTGY), EC 2.7.1.48
   Cytidine + DTTP => CMP + DTDP + H+  (cytosol)
   Genes: CLOINNGCF_902166045_07965

10. DUTP:cytidine 5'-phosphotransferase (DUTCP), EC 2.7.1.48
   Cytidine + DUTP <=> CMP + DUDP + H+  (cytosol)
   Genes: CLOINNGCF_902166045_07965

11. ITP:cytidine 5'-phosphotransferase (ITCY), EC 2.7.1.48
   Cytidine + ITP => CMP + H+ + IDP  (cytosol)
   Genes: CLOINNGCF_902166045_07965 or CLOINNGCF_902166045_22860

12. Pyruvate kinase(5) (PYK5), EC 2.7.1.40
   H+ + IDP + Phosphoenolpyruvate => ITP + Pyruvate  (cytosol)
   Genes: CLOINNGCF_902166045_17445

13. Uridine kinase (ITP:Uridine) (URIK3), EC 2.7.1.48
   ITP + Uridine => H+ + IDP + UMP  (cytosol)
   Genes: CLOINNGCF_902166045_07965 or CLOINNGCF_902166045_22860

14. UTP:cytidine 5'-phosphotransferase (UTCY), EC 2.7.1.48
   Cytidine + UTP => CMP + H+ + UDP  (cytosol)
   Genes: CLOINNGCF_902166045_07965

15. RNTR3_2
   CTP + Reduced FMN => DCTP + FMN C17H19N4O9P + H2O  (cytosol)
   Genes: CLOINNGCF_902166045_19600

16. DCTP:uridine 5'-phosphotransferase (DCTUP), EC 2.7.1.48
   DCTP + Uridine => DCDP + H+ + UMP  (cytosol)
   Genes: CLOINNGCF_902166045_07965

17. RNTR4_2
   Reduced FMN + UTP => DUTP + FMN C17H19N4O9P + H2O  (cytosol)
   Genes: CLOINNGCF_902166045_19600

18. DUTP:uridine 5'-phosphotransferase (DUTUP), EC 2.7.1.48
   DUTP + Uridine => DUDP + H+ + UMP  (cytosol)
   Genes: CLOINNGCF_902166045_07965

19. UTP:uridine 5'-phosphotransferase (UTUP), EC 2.7.1.48
   Uridine + UTP => H+ + UDP + UMP  (cytosol)
   Genes: CLOINNGCF_902166045_07965

Genes: CLOINNGCF_902166045_07965, CLOINNGCF_902166045_00735, CLOINNGCF_902166045_15260, CLOINNGCF_902166045_22860, CLOINNGCF_902166045_17445, CLOINNGCF_902166045_01745, CLOINNGCF_902166045_19600